Nucleotides and nucleic acids in an organism or community that the file does not name
Subsystem of lane122s000531_bin.1.o (franciscozorrilla/soil_auxo), a genome-scale metabolic model of an organism or community that the file does not name. It holds 6 reactions and 7 genes.
The model file names no subsystems; reactions are grouped by the subsystem or pathway that their identifiers have in BiGG, VMH, KEGG or MetaCyc, so a group may be only a fragment of its pathway.

- 3 AMP + H2O <-> Adenosine + Phosphate in the cytosol. 3  nucleotidase  3  AMP (EC 3.1.3.6), encoded by k141_118_flag_1_multi_148_8511_len_12071_4.
- 3 UMP + H2O <-> Phosphate + Uridine in the cytosol. 3  nucleotidase  3  UMP (EC 3.1.3.6), encoded by k141_118_flag_1_multi_148_8511_len_12071_4.
- 3 CMP + H2O <-> Cytidine + Phosphate in the cytosol. 3  nucleotidase  3  cMP (EC 3.1.3.6), encoded by k141_118_flag_1_multi_148_8511_len_12071_4.
- Guanosine 3 phosphate + H2O <-> Guanosine + Phosphate in the cytosol. 3  nucleotidase  guanosine 3  phosphate (EC 3.1.3.6), encoded by k141_118_flag_1_multi_148_8511_len_12071_4.
- ATP + N2-Formyl-N1-(5-phospho-D-ribosyl)glycinamide + L-Glutamine + H2O -> ADP + 2-(Formamido)-N1-(5-phospho-D-ribosyl)acetamidine + L-Glutamate + 2 H+ + Phosphate in the cytosol. Phosphoribosylformylglycinamidine synthase (EC 6.3.5.3), encoded by k141_2_flag_1_multi_165_9900_len_397522_100 and k141_2_flag_1_multi_165_9900_len_397522_95 and k141_2_flag_1_multi_165_9900_len_397522_96.
- 2 H2O + O2 + Urate -> Allantoin + CO2 + Hydrogen peroxide in the cytosol. Uricase (EC 1.7.3.3), encoded by k141_180_flag_0_multi_176_9869_len_322756_196 or k141_63_flag_0_multi_181_9736_len_164767_138 or k141_63_flag_0_multi_181_9736_len_164767_141.